recon2 (ImNotaGit/MTA): Vitamin A metabolism
Organism: Homo sapiens
81 reactions and 32 genes.

- O2 + beta-carotene -> 2 All-trans-Retinal in the cytosol. beta-Carotene dioxygenase (EC 1.14.99.36), encoded by BCO1. PMID 10799297, 11401432, 1503811.
- Water + Nicotinamide adenine dinucleotide + All-trans-Retinal -> 2 proton + Nicotinamide adenine dinucleotide - reduced + all-trans-retinoate in the cytosol. retinal dehydrogenase (EC 1.2.1.36), no gene assigned. PMID 1503811.
- O2 + 2 all-trans-retinoate -> 2 4-oxo-retinoic acid in the cytosol. 4-oxo-retinoic acid formation (oxidation), no gene assigned. PMID 1503811.
- 4-oxo-retinoic acid <-> 13-cis-oxo-retinoic acid in the cytosol. 13-cis-4-oxo-retinoic acid isomerase, no gene assigned. PMID 1503811.
- O2 + proton + Nicotinamide adenine dinucleotide phosphate - reduced + all-trans-retinoate -> Water + Nicotinamide adenine dinucleotide phosphate + 4 hydroxy retinoic acid in the cytosol. retinoic acid hydroxylation (P450) (EC 1.14.14.1), no gene assigned. PMID 1503811.
- all-trans-retinoate <-> 13-cis-retinoate in the cytosol. 13-cis-retinoic acid isomerase, encoded by (GSTM1) or (GSTM1). PMID 1503811, 9677409, 9806904.
- O2 + 2 13-cis-retinoate -> 2 13-cis-oxo-retinoic acid in the cytosol. 13-cis-4-oxo-retinoic acid formation (oxidation), no gene assigned. PMID 1503811.
- 2 O2 + 2 proton + 2 Nicotinamide adenine dinucleotide phosphate - reduced + 13-cis-retinoate -> 3 Water + 2 Nicotinamide adenine dinucleotide phosphate + 4-oxo-13-cis-retinoate in the cytosol. RE1942, no gene assigned. PMID 10823918, 12091498.
- UDP-D-glucuronate + 13-cis-retinoate -> UDP + 13-cis-retinoyl glucuronide in the cytosol. RE2147 (EC 2.4.1.17), encoded by UGT1A1. PMID 10702251.
- O2 + proton + Nicotinamide adenine dinucleotide phosphate - reduced + 13-cis-retinoate -> Water + Nicotinamide adenine dinucleotide phosphate + 5,6-epoxy-13-cis-retinoate in the cytosol. RE2248, no gene assigned. PMID 11221542.
- O2 + proton + Nicotinamide adenine dinucleotide phosphate - reduced + 13-cis-retinoate -> Water + Nicotinamide adenine dinucleotide phosphate + 5,8-epoxy-13-cis-retinoate in the cytosol. RE2249, no gene assigned. PMID 11221542.
- ATP + Coenzyme A + all-trans-retinoate -> AMP + Diphosphate + retinoyl CoA in the cytosol. Retinoyl CoA formation, no gene assigned. PMID 1503811.
- O2 + proton + Nicotinamide adenine dinucleotide phosphate - reduced + all-trans-retinoate -> Water + Nicotinamide adenine dinucleotide phosphate + 18-hydroxy-all-trans-retinoate in the cytosol. RE1943, no gene assigned. PMID 10823918, 12091498.
- all-trans-retinoate <-> 9-cis-retinoate in the cytosol. RE2658, no gene assigned. PMID 9647871.
- 9-cis-retinoate <-> 9,13-cis-retinoate in the cytosol. RE1907, no gene assigned. PMID 9380738.
- 2 O2 + 2 proton + 2 Nicotinamide adenine dinucleotide phosphate - reduced + 9-cis-retinoate -> 3 Water + 2 Nicotinamide adenine dinucleotide phosphate + 4-oxo-9-cis-retinoate in the cytosol. RE1941, no gene assigned. PMID 10823918, 12091498.
- UDP-D-glucuronate + 4-oxo-9-cis-retinoate -> UDP + 4-oxo-9-cis-retinoyl-beta-glucuronide in the cytosol. RE2151 (EC 2.4.1.17), encoded by UGT1A1. PMID 8295481.
- proton + Nicotinamide adenine dinucleotide phosphate - reduced + 4-oxo-9-cis-retinoate <-> Nicotinamide adenine dinucleotide phosphate + 9-cis-4-oxo-13,14-dihydro-retinoate in the cytosol. RE2252, no gene assigned. PMID 12117568.
- UDP-D-glucuronate + 9-cis-retinoate -> UDP + 9-cis-retinoyl-beta-D-glucuronide in the cytosol. RE2150 (EC 2.4.1.17), encoded by UGT1A1. PMID 8295481.
- Water + Nicotinamide adenine dinucleotide phosphate + All-trans-Retinal -> 2 proton + Nicotinamide adenine dinucleotide phosphate - reduced + all-trans-retinoate in the cytosol. retinal dehydrogenase (NADPH), no gene assigned. PMID 1503811.
- All-trans-Retinal <-> 11-cis-retinal in the cytosol. retinal isomerase (11-cis) (EC 5.2.1.3), no gene assigned. PMID 1503811.
- Nicotinamide adenine dinucleotide + 11-cis-retinol <-> proton + Nicotinamide adenine dinucleotide - reduced + 11-cis-retinal in the cytosol. retinol dehydrogenase (11-cis,NADH) (EC 1.1.1.105), encoded by RDH5. PMID 12226107, 1503811, 7836368.
- O2 + proton + Nicotinamide adenine dinucleotide phosphate - reduced + 11-cis-retinal -> Water + Nicotinamide adenine dinucleotide phosphate + 4-OH-9-cis-retinal in the cytosol. RE1905, no gene assigned. PMID 9647871.
- All-trans-Retinal <-> all-trans-retinal in the cytosol. retinal isomerase (9-cis) (EC 5.2.1.3), no gene assigned. PMID 1503811.
- Nicotinamide adenine dinucleotide + 9-cis-retinol <-> proton + Nicotinamide adenine dinucleotide - reduced + all-trans-retinal in the cytosol. retinol dehydrogenase (9-cis,NADH) (EC 1.1.1.105), encoded by RDH5. PMID 12226107, 1503811, 7836368, 9115228.
- O2 + proton + Nicotinamide adenine dinucleotide phosphate - reduced + all-trans-retinal -> Water + Nicotinamide adenine dinucleotide phosphate + 4-OH-retinal in the cytosol. RE1906, no gene assigned. PMID 9647871.
- Nicotinamide adenine dinucleotide + All-trans-Retinol <-> proton + Nicotinamide adenine dinucleotide - reduced + All-trans-Retinal in the cytosol. retinol dehydrogenase (all-trans) (EC 1.1.1.105), encoded by (RDH5) or (RDH16). PMID 10329026, 12226107, 12534290, 1503811.
- Water + fatty acid 9-cis-retinol -> proton + 9-cis-retinol + R total 2 position in the extracellular space. retinyl ester hydrolase (9-cis), extracellular, no gene assigned. PMID 1503811.
- Water + fatty acid 11-cis-retinol -> proton + 11-cis-retinol + R total 2 position in the extracellular space. retinyl ester hydrolase (11-cis), extracellular, no gene assigned. PMID 1503811.
- Water + fatty acid retinol -> proton + All-trans-Retinol + R total 2 position in the extracellular space. retinyl ester hydrolase, extracellular, no gene assigned. PMID 1503811.
- O2 + proton + Nicotinamide adenine dinucleotide phosphate - reduced + All-trans-Retinal -> Water + Nicotinamide adenine dinucleotide phosphate + 4-OH-retinal in the endoplasmic reticulum. RE1906, encoded by CYP1A2. PMID 9647871.
- O2 + proton + Nicotinamide adenine dinucleotide phosphate - reduced + All-trans-Retinol -> Water + Nicotinamide adenine dinucleotide phosphate + 4-hydroxyvitamin A1 in the endoplasmic reticulum. RE1938, encoded by CYP26B1. PMID 9581846.
- N-retinylidene-N-retinylethanolamine <-> iso-A2E(13-cis) in the cytosol. RE2138, no gene assigned. PMID 10852960, 11756445.
- N-retinylidene-N-retinylethanolamine <-> iso-A2E(11-cis) in the cytosol. RE2139, no gene assigned. PMID 10852960, 11756445.
- N-retinylidene-N-retinylethanolamine <-> iso-A2E(9-cis) in the cytosol. RE2140, no gene assigned. PMID 10852960, 11756445.
- N-retinylidene-N-retinylethanolamine <-> iso-A2E(9,13-di-cis) in the cytosol. RE2141, no gene assigned. PMID 10852960, 11756445.
- UDP-D-glucuronate + rac-5,6-epoxy-retinoate -> UDP + rac-5,6-epoxy-retinoyl-beta-D-glucuronide in the cytosol. RE2146 (EC 2.4.1.17), encoded by UGT1A1. PMID 10702251.
- UDP-D-glucuronate + rac-5,6-epoxy-retinoate -> UDP + rac-5,6-epoxy-retinoyl-beta-D-glucuronide in the endoplasmic reticulum. RE2146 (EC 2.4.1.17), encoded by (UGT1A9) or (UGT2B11) or (UGT2B17) or (UGT2B4) or (UGT2B7) or (UGT1A6) or (UGT1A4) or (UGT1A3) or (UGT1A5) or (UGT2B10) or (UGT2B15) or (UGT2B28) or (UGT1A7) or (UGT1A10) or (UGT1A1). PMID 10702251.
- UDP-D-glucuronate + 4-hydroxy-all-trans-retinyl acetate -> proton + UDP + rac-4-hydroxy-4-O-(beta-D-glucuronide)-all-trans-retinyl acetate in the cytosol. RE2149 (EC 2.4.1.17), encoded by UGT1A1. PMID 10702251.
- UDP-D-glucuronate + 4-hydroxy-all-trans-retinyl acetate -> proton + UDP + rac-4-hydroxy-4-O-(beta-D-glucuronide)-all-trans-retinyl acetate in the endoplasmic reticulum. RE2149 (EC 2.4.1.17), encoded by (UGT1A9) or (UGT2B11) or (UGT2B17) or (UGT2B4) or (UGT2B7) or (UGT1A6) or (UGT1A4) or (UGT1A3) or (UGT1A5) or (UGT2B10) or (UGT2B15) or (UGT2B28) or (UGT1A7) or (UGT1A10) or (UGT1A1). PMID 10702251.
- Water + 2 Nicotinamide adenine dinucleotide + vitamin A2 <-> 3 proton + 2 Nicotinamide adenine dinucleotide - reduced + all-trans-3,4-didehydroretinoate in the cytosol. RE2152, no gene assigned. PMID 9647871.
- N-retinylidene-N-retinylethanolamine <-> iso-A2E(9'-cis) in the cytosol. RE2202, no gene assigned. PMID 10852960, 11756445.
- N-retinylidene-N-retinylethanolamine <-> iso-A2E(11'-cis) in the cytosol. RE2203, no gene assigned. PMID 10852960, 11756445.
- 13,14-epoxy-retinol <-> 14-hydroxy-4,14-retro-retinol in the cytosol. RE2250, no gene assigned. PMID 9647871.
- Water + 13,14-epoxy-retinol <-> 13,14-dihydroxy-retinol in the cytosol. RE2452, no gene assigned. PMID 7642543.
- All-trans-Retinal <-> all-trans-retinal in the endoplasmic reticulum. RE2651, no gene assigned. PMID 9647871.
- Water + Nicotinamide adenine dinucleotide + all-trans-retinal <-> 2 proton + Nicotinamide adenine dinucleotide - reduced + 9-cis-retinoate in the endoplasmic reticulum. RE1901 (EC 1.2.1.36), no gene assigned. PMID 10559215, 11007799, 11279029.
- 2 O2 + 2 proton + 2 Nicotinamide adenine dinucleotide phosphate - reduced + 9-cis-retinoate -> 3 Water + 2 Nicotinamide adenine dinucleotide phosphate + 4-oxo-9-cis-retinoate in the endoplasmic reticulum. RE1941, encoded by CYP26B1. PMID 10823918, 12091498.
- UDP-D-glucuronate + 4-oxo-9-cis-retinoate -> UDP + 4-oxo-9-cis-retinoyl-beta-glucuronide in the endoplasmic reticulum. RE2151 (EC 2.4.1.17), encoded by (UGT1A9) or (UGT2B11) or (UGT2B17) or (UGT2B4) or (UGT2B7) or (UGT1A6) or (UGT1A4) or (UGT1A3) or (UGT1A5) or (UGT2B10) or (UGT2B15) or (UGT2B28) or (UGT1A7) or (UGT1A10) or (UGT1A1). PMID 8295481.
- UDP-D-glucuronate + 9-cis-retinoate -> UDP + 9-cis-retinoyl-beta-D-glucuronide in the endoplasmic reticulum. RE2150 (EC 2.4.1.17), encoded by (UGT1A9) or (UGT2B11) or (UGT2B17) or (UGT2B4) or (UGT2B7) or (UGT1A6) or (UGT1A4) or (UGT1A3) or (UGT1A5) or (UGT2B10) or (UGT2B15) or (UGT2B28) or (UGT1A7) or (UGT1A10) or (UGT1A1). PMID 8295481.
- all-trans-retinoate <-> 9-cis-retinoate in the endoplasmic reticulum. RE2658, no gene assigned. PMID 9647871.
- O2 + proton + Nicotinamide adenine dinucleotide phosphate - reduced + all-trans-retinal -> Water + Nicotinamide adenine dinucleotide phosphate + 4-OH-9-cis-retinal in the endoplasmic reticulum. RE1905, encoded by CYP1A2. PMID 9647871.
- All-trans-Retinal <-> 13-cis-retinal in the endoplasmic reticulum. RE2655, no gene assigned. PMID 9647871.
- Water + Nicotinamide adenine dinucleotide + 13-cis-retinal <-> 2 proton + Nicotinamide adenine dinucleotide - reduced + 13-cis-retinoate in the endoplasmic reticulum. RE1903 (EC 1.2.1.36), no gene assigned. PMID 10559215, 11007799.
- 13-cis-retinoate + UDP-D-glucuronate -> UDP + 13-cis-retinoyl glucuronide in the endoplasmic reticulum. UDP-glucuronosyltransferase 1-10 precursor, microsomal (13-cis) (EC 2.4.1.17), encoded by (UGT1A8) or (UGT1A10). PMID 14704335, 1503811.
- 2 O2 + 2 proton + 2 Nicotinamide adenine dinucleotide phosphate - reduced + 13-cis-retinoate -> 3 Water + 2 Nicotinamide adenine dinucleotide phosphate + 4-oxo-13-cis-retinoate in the endoplasmic reticulum. RE1942, encoded by CYP26B1. PMID 10823918, 12091498.
- 13-cis-retinoate + UDP-D-glucuronate -> UDP + 13-cis-retinoyl-beta-D-glucuronide in the endoplasmic reticulum. RE2147 (EC 2.4.1.17), encoded by (UGT1A9) or (UGT2B11) or (UGT2B17) or (UGT2B4) or (UGT2B7) or (UGT1A6) or (UGT1A4) or (UGT1A3) or (UGT1A5) or (UGT2B10) or (UGT2B15) or (UGT2B28) or (UGT1A7) or (UGT1A10) or (UGT1A1). PMID 10702251.
- all-trans-retinoate <-> 13-cis-retinoate in the endoplasmic reticulum. RE2659, no gene assigned. PMID 9647871.
- O2 + proton + Nicotinamide adenine dinucleotide phosphate - reduced + 13-cis-retinal -> Water + Nicotinamide adenine dinucleotide phosphate + 4-OH-13-cis-retinal in the endoplasmic reticulum. RE1904, encoded by CYP26A1. PMID 9647871.
- Water + Nicotinamide adenine dinucleotide + 13-cis-retinal <-> 2 proton + Nicotinamide adenine dinucleotide - reduced + all-trans-retinoate in the endoplasmic reticulum. RE3050 (EC 1.2.1.36), no gene assigned. PMID 10559215.
- all-trans-retinoate + UDP-D-glucuronate -> UDP + retinoyl glucuronide in the endoplasmic reticulum. UDP-glucuronosyltransferase 1-10 precursor, microsomal (EC 2.4.1.17), encoded by (UGT1A10) or (UGT1A8). PMID 15117964, 9295054.
- O2 + proton + Nicotinamide adenine dinucleotide phosphate - reduced + all-trans-retinoate -> Water + Nicotinamide adenine dinucleotide phosphate + 18-hydroxy-all-trans-retinoate in the endoplasmic reticulum. RE1943, encoded by CYP26B1. PMID 10823918, 12091498.
- Phosphatidylcholine + All-trans-Retinol -> lysophosphatidylcholine + fatty acid retinol in the cytosol. Lecithin retinol acyltransferase, encoded by LRAT. PMID 14596594, 1503811, 15474300.
- Water + fatty acid retinol -> proton + R total 2 position + All-trans-Retinol in the cytosol. retinyl ester hydrolase, encoded by PNPLA4. PMID 1503811, 15955102.
- Nicotinamide adenine dinucleotide phosphate + All-trans-Retinol -> proton + Nicotinamide adenine dinucleotide phosphate - reduced + All-trans-Retinal in the cytosol. retinol dehydrogenase (all-trans,NADPH) (EC 1.1.1.105), encoded by (RDH10) or (RDH13) or (RDH12) or (RDH11) or (SDR16C5) or (RDH14) or (RDH8). PMID 12226107, 12372410, 12407145, 1503811, 15258582, 15322982.
- R total 2 coenzyme A + All-trans-Retinol -> Coenzyme A + fatty acid retinol in the cytosol. retinol acyltransferase (EC 2.3.1.76), no gene assigned. PMID 1503811.
- All-trans-Retinol <-> 11-cis-retinol in the cytosol. retinol isomerase (11-cis) (EC 5.2.1.7), no gene assigned. PMID 1503811.
- Phosphatidylcholine + 11-cis-retinol -> lysophosphatidylcholine + fatty acid 11-cis-retinol in the cytosol. Lecithin retinol acyltransferase (11-cis), no gene assigned. PMID 1503811.
- Water + fatty acid 11-cis-retinol -> proton + R total 2 position + 11-cis-retinol in the cytosol. retinyl ester hydrolase (11-cis), no gene assigned. PMID 1503811.
- Nicotinamide adenine dinucleotide phosphate + 11-cis-retinol -> proton + Nicotinamide adenine dinucleotide phosphate - reduced + 11-cis-retinal in the cytosol. retinol dehydrogenase (11-cis,NADPH) (EC 1.1.1.105), encoded by (RDH13) or (RDH12) or (RDH11) or (RDH14) or (SDR16C5). PMID 12226107, 12372410, 1503811, 15258582, 15322982.
- All-trans-Retinol <-> 9-cis-retinol in the cytosol. retinol isomerase (9-cis) (EC 5.2.1.7), no gene assigned. PMID 1503811.
- Phosphatidylcholine + 9-cis-retinol -> lysophosphatidylcholine + fatty acid 9-cis-retinol in the cytosol. Lecithin retinol acyltransferase (9-cis), no gene assigned. PMID 1503811.
- Water + fatty acid 9-cis-retinol -> proton + R total 2 position + 9-cis-retinol in the cytosol. retinyl ester hydrolase (9-cis), no gene assigned. PMID 1503811.
- Nicotinamide adenine dinucleotide phosphate + 9-cis-retinol -> proton + Nicotinamide adenine dinucleotide phosphate - reduced + all-trans-retinal in the cytosol. retinol dehydrogenase (9-cis,NADPH) (EC 1.1.1.105), encoded by (SDR16C5) or (RDH13) or (RDH12) or (RDH11) or (RDH14) or (RDH8). PMID 12226107, 12372410, 12435598, 1503811, 15258582, 15322982.
- All-trans-Retinol <-> 13-cis-retinol in the cytosol. retinol isomerase (13-cis) (EC 5.2.1.7), no gene assigned. PMID 11606944.
- Nicotinamide adenine dinucleotide + 13-cis-retinol <-> proton + Nicotinamide adenine dinucleotide - reduced + 13-cis-retinal in the cytosol. retinol dehydrogenase (13-cis,NADH) (EC 1.1.1.105), encoded by RDH5. PMID 9115228.
- Water + Nicotinamide adenine dinucleotide + 13-cis-retinal -> 2 proton + Nicotinamide adenine dinucleotide - reduced + 13-cis-retinoate in the cytosol. retinal dehydrogenase, no gene assigned. PMID 11606944.
- Water + Nicotinamide adenine dinucleotide phosphate + 13-cis-retinal -> 2 proton + Nicotinamide adenine dinucleotide phosphate - reduced + 13-cis-retinoate in the cytosol. retinal dehydrogenase (NADPH), no gene assigned. PMID 11606944.
- O2 + proton + Nicotinamide adenine dinucleotide phosphate - reduced + 13-cis-retinal -> Water + Nicotinamide adenine dinucleotide phosphate + 4-OH-13-cis-retinal in the cytosol. RE1904, no gene assigned. PMID 9647871.
- O2 + proton + Nicotinamide adenine dinucleotide phosphate - reduced + All-trans-Retinol -> Water + Nicotinamide adenine dinucleotide phosphate + 4-hydroxyvitamin A1 in the cytosol. RE1938, no gene assigned. PMID 9581846.
- All-trans-Retinol <-> Water + anhydroretinol in the cytosol. RE2251, no gene assigned. PMID 9581846.